SRR9220542.asm1 (Gibbons-Lab/2021_microbiome_course_data): Lysine degradation
Organism: an organism or community that the file does not name
3 reactions and 4 genes.
The model file names no subsystems; reactions are grouped by the subsystem or pathway that their identifiers have in BiGG, VMH, KEGG or MetaCyc, so a group may be only a fragment of its pathway.

reaction | equation | compartment | EC | gene rule | PMID
BUTCT2 | Acetoacetate + Butanoyl-CoA => Acetoacetyl-CoA + Butyrate (n-C4:0) | cytosol | - | k141_103_31 and k141_103_32 | -
GCDH | Glutaryl-CoA mitochondria <=> Crotonoyl-CoA + CO2 + H+ | cytosol | - | k141_251_80 | -
OGDE1 | 2 Oxoadipate + Lipoamide + H+ => S-Glutaryldihydrolipoamide + CO2 | cytosol | - | k141_148_161 | -